Rhodosporidium toruloides-GEM_v1.3.0 (ranaabarghout/kinGEMs): Pyruvate metabolism
Organism: Rhodotorula toruloides NP11
54 reactions and 43 genes.
The model file names no subsystems; reactions are grouped by the subsystem or pathway that their identifiers have in BiGG, VMH, KEGG or MetaCyc, so a group may be only a fragment of its pathway.

- acetate + ATP + CoA => acetyl-CoA + AMP + diphosphate in the nucleus. acetyl-CoA synthetase nuclear (EC 6.2.1.1), encoded by RHTO_08027. Included by getModelFromHomology
- 2-oxoglutarate + acetyl-CoA + H2O => CoA + H+ + homocitrate in the nucleus. homocitrate synthase (EC 2.3.3.14), encoded by RHTO_06979. Included by getModelFromHomology
- acetaldehyde + H2O + NAD => acetate + 2 H+ + NADH in the mitochondrion. aldehyde dehydrogenase (acetylaldehyde, NAD) (EC 1.2.1.5), encoded by RHTO_02062 or RHTO_04310 or RHTO_04425 or RHTO_05838. Included by getModelFromHomology
- acetate + ATP + CoA => acetyl-CoA + AMP + diphosphate in the mitochondrion. acetyl-CoA synthetase (EC 6.2.1.1), encoded by RHTO_08027. Included by getModelFromHomology
- 3-methyl-2-oxobutanoate + acetyl-CoA + H2O => 2-isopropylmalate + CoA + H+ in the mitochondrion. 2-isopropylmalate synthase (EC 2.3.3.13), encoded by RHTO_03109. Included by getModelFromHomology
- 2 acetyl-CoA => acetoacetyl-CoA + CoA in the mitochondrion. acetyl-CoA C-acetyltransferase (EC 2.3.1.9), encoded by RHTO_02048. Included by getModelFromHomology
- acetyl-CoA + ATP + bicarbonate => ADP + H+ + malonyl-CoA + phosphate in the mitochondrion. acetyl-Coa carboxylase (EC 6.3.4.14, 6.4.1.2), encoded by RHTO_02004. Included by getModelFromHomology
- acetyl-CoA + H2O => acetate + CoA + H+ in the mitochondrion. acetyl-CoA hydrolase (EC 3.1.2.1), encoded by RHTO_07106. Included by getModelFromHomology
- acetate + succinyl-CoA => acetyl-CoA + succinate in the mitochondrion. succinyl-CoA:acetate CoA transferase (EC 3.1.2.1), encoded by RHTO_07106. Included by getModelFromHomology
- 2-oxoglutarate + acetyl-CoA + H2O => CoA + H+ + homocitrate in the mitochondrion. homocitrate synthase (EC 2.3.3.14), encoded by RHTO_06979. Included by getModelFromHomology
- acetaldehyde + H2O + NADP(+) => acetate + 2 H+ + NADPH in the mitochondrion. aldehyde dehydrogenase (acetylaldehyde, NADP) (EC 1.2.1.5), encoded by RHTO_02062 or RHTO_04310 or RHTO_04425 or RHTO_05838. Included by getModelFromHomology
- H2O + indol-3-ylacetaldehyde + NAD => 2 H+ + indole-3-acetate + NADH in the mitochondrion. aldehyde dehydrogenase (indole-3-acetaldehyde, NAD) (EC 1.2.1.5), encoded by RHTO_02062 or RHTO_04310 or RHTO_04425 or RHTO_05838. Included by getModelFromHomology
- H2O + indol-3-ylacetaldehyde + NADP(+) => 2 H+ + indole-3-acetate + NADPH in the mitochondrion. aldehyde dehydrogenase (indole-3-acetaldehyde, NADP) (EC 1.2.1.5), encoded by RHTO_02062 or RHTO_04310 or RHTO_04425 or RHTO_05838. Included by getModelFromHomology
- 4-aminobutanal + H2O + NAD => gamma-aminobutyrate + 2 H+ + NADH in the mitochondrion. Aminobutyraldehyde dehydrogenase (EC 1.2.1.5), encoded by RHTO_02062 or RHTO_04310 or RHTO_04425 or RHTO_05838. Included by getModelFromHomology
- fumarate + H2O => (S)-malate in the mitochondrion. fumarase (EC 4.2.1.2), encoded by RHTO_05746. Included by getModelFromHomology
- (S)-malate + NAD => H+ + NADH + oxaloacetate in the mitochondrion. malate dehydrogenase (EC 1.1.1.37), encoded by RHTO_04363. Included by getModelFromHomology
- (S)-malate + NAD => CO2 + NADH + pyruvate in the mitochondrion. malic enzyme (NAD) (EC 1.1.1.38), encoded by RHTO_07218. Included by getModelFromHomology
- CoA + NAD + pyruvate => acetyl-CoA + CO2 + NADH in the mitochondrion. pyruvate dehydrogenase (EC 1.2.4.1, 1.8.1.4, 2.3.1.12), encoded by RHTO_07250 and RHTO_01852 and RHTO_07893 and RHTO_01754 and RHTO_03543. Included by getModelFromHomology
- (S)-malate + NADP(+) => CO2 + NADPH + pyruvate in the mitochondrion. malic enzyme (NADP) (EC 1.1.1.38), encoded by RHTO_07218. Included by getModelFromHomology
- fumarate + H2O => (S)-malate in the cytoplasm. fumarase, cytoplasmic (EC 4.2.1.2), encoded by RHTO_05746. Included by getModelFromHomology
- (S)-malate + NAD => H+ + NADH + oxaloacetate in the cytoplasm. malate dehydrogenase, cytoplasmic (EC 1.1.1.37), encoded by RHTO_03745. Included by getModelFromHomology
- ATP + oxaloacetate => ADP + CO2 + phosphoenolpyruvate in the cytoplasm. phosphoenolpyruvate carboxykinase (EC 4.1.1.49), encoded by RHTO_07480. Included by getModelFromHomology
- ADP + H+ + phosphoenolpyruvate => ATP + pyruvate in the cytoplasm. pyruvate kinase (EC 2.7.1.40), encoded by RHTO_01610. Included by getModelFromHomology
- ATP + bicarbonate + pyruvate => ADP + H+ + oxaloacetate + phosphate in the cytoplasm. pyruvate carboxylase (EC 6.4.1.1), encoded by RHTO_01350 or RHTO_01732 or RHTO_02628. Included by getModelFromHomology
- H+ + oxaloacetate => CO2 + pyruvate in the cytoplasm. oxaloacetate carboxy-lyase (pyruvate-forming) (EC 4.1.3.17, 4.1.1.3), encoded by RHTO_03212. Included by getModelFromHomology
- (S)-malate + NADP(+) => CO2 + NADPH + pyruvate in the cytoplasm. malic enzyme (NADP) cytoplasmic (EC 1.1.1.40), encoded by RHTO_03795.
- L-glycine + NAD + THF => 5,10-methylenetetrahydrofolate + ammonium + CO2 + NADH in the mitochondrion. glycine cleavage system (EC 1.4.4.2, 1.8.1.4, 2.1.2.10), encoded by RHTO_02808 and RHTO_01709 and RHTO_07893 and RHTO_06925. Included by getModelFromHomology
- (R)-S-lactoylglutathione + H2O => (R)-lactate + glutathione + H+ in the mitochondrion. hydroxyacylglutathione hydrolase (EC 3.1.2.6), encoded by RHTO_00838. Included by getModelFromHomology
- (R)-lactate + 2 ferricytochrome c => 2 ferrocytochrome c + pyruvate in the mitochondrion. (R)-lactate:ferricytochrome-c 2-oxidoreductase (EC 1.1.2.4, 1.1.99.-), encoded by RHTO_02645 and RHTO_05208. Included by getModelFromHomology
- H+ + methylglyoxal + NADPH => (S)-lactaldehyde + NADP(+) in the cytoplasm. L-lactaldehyde:NADP+ 1-oxidoreductase (EC 1.1.1.-, 1.1.1.21, 1.1.1.265, 1.1.1.283), encoded by RHTO_00641 or RHTO_03406 or RHTO_03963. Included by getModelFromHomology
- (S)-lactaldehyde + H2O + NAD => (S)-lactate + 2 H+ + NADH in the cytoplasm. lactaldehyde dehydrogenase, encoded by RHTO_03406. Included by getModelFromHomology
- (S)-lactate [cytoplasm] + 2 ferricytochrome c [mitochondrion] => 2 ferrocytochrome c [mitochondrion] + pyruvate [cytoplasm]. (S)-lactate:ferricytochrome-c 2-oxidoreductase (EC 1.1.2.3), encoded by RHTO_05208 and RHTO_00251. Included by getModelFromHomology
- acetaldehyde + H2O + NADP(+) => acetate + 2 H+ + NADPH in the cytoplasm. aldehyde dehydrogenase (acetaldehyde, NADP) (EC 1.2.1.4), encoded by RHTO_04310 or RHTO_04425 or RHTO_05838. Included by getModelFromHomology
- acetate + ATP + CoA => acetyl-CoA + AMP + diphosphate in the cytoplasm. acetyl-CoA synthetase (EC 6.2.1.1), encoded by RHTO_08027. Included by getModelFromHomology
- 3-methyl-2-oxobutanoate + acetyl-CoA + H2O => 2-isopropylmalate + CoA + H+ in the cytoplasm. 2-isopropylmalate synthase (EC 2.3.3.13), encoded by RHTO_03109. Included by getModelFromHomology
- 2 acetyl-CoA => acetoacetyl-CoA + CoA in the cytoplasm. acetyl-CoA C-acetyltransferase (EC 2.3.1.9), encoded by RHTO_02048. Included by getModelFromHomology
- acetyl-CoA + ATP + bicarbonate => ADP + H+ + malonyl-CoA + phosphate in the cytoplasm. acetyl-CoA carboxylase, reaction (EC 6.3.4.14), encoded by RHTO_02161 and RHTO_02004. Identified from homology to Yarrowia lipolytica
- acetyl-CoA + glyoxylate + H2O => (S)-malate + CoA + H+ in the cytoplasm. malate synthase (EC 2.3.3.9), encoded by RHTO_01459. Included by getModelFromHomology
- acetyl-CoA + phosphate => acetyl-phosphate + CoA in the cytoplasm. phosphate transacetylase (EC 2.3.1.8), no gene assigned.
- H2O + indol-3-ylacetaldehyde + NADP(+) => 2 H+ + indole-3-acetate + NADPH in the cytoplasm. aldehyde dehydrogenase (indole-3-acetaldehyde, NADP) (EC 1.2.1.4), encoded by RHTO_04310 or RHTO_04425 or RHTO_05838. Included by getModelFromHomology
- acetyl-CoA + glyoxylate + H2O => (S)-malate + CoA + H+ in the peroxisome. malate synthase (EC 2.3.3.9), encoded by RHTO_01459. Included by getModelFromHomology
- (S)-malate + NAD => H+ + NADH + oxaloacetate in the peroxisome. malate dehydrogenase, peroxisomal (EC 1.1.1.37), encoded by RHTO_03745. Included by getModelFromHomology
- 5,10-methenyl-THF + H2O => 5-formyltetrahydrofolic acid + H+ in the mitochondrion. tetrahydrofolate aminomethyltransferase (EC 1.4.4.2, 1.8.1.4, 2.1.2.10), encoded by RHTO_02808 and RHTO_01709 and RHTO_07893 and RHTO_06925. Included by getModelFromHomology
- (R)-lactate [cytoplasm] + 2 ferricytochrome c [mitochondrion] => 2 ferrocytochrome c [mitochondrion] + pyruvate [cytoplasm]. (R)-lactate:ferricytochrome-c 2-oxidoreductase (EC 1.1.2.4, 1.1.99.-), encoded by (RHTO_06352 and RHTO_05208) or (RHTO_05208 and RHTO_02645). Included by getModelFromHomology
- H+ + L-glycine + lipoamide => CO2 + S(8)-aminomethyldihydrolipoamide in the mitochondrion. glycine-cleavage complex (lipoamide) (EC 1.4.4.2, 1.8.1.4, 2.1.2.10), encoded by RHTO_02808 and RHTO_01709 and RHTO_07893 and RHTO_06925. Included by getModelFromHomology
- S(8)-aminomethyldihydrolipoamide + THF => 5,10-methylenetetrahydrofolate + ammonium + dihydrolipoamide in the mitochondrion. glycine-cleavage system (lipoamide) (EC 1.4.4.2, 1.8.1.4, 2.1.2.10), encoded by RHTO_02808 and RHTO_01709 and RHTO_07893 and RHTO_06925. Included by getModelFromHomology
- dihydrolipoamide + NAD => H+ + lipoamide + NADH in the mitochondrion. glycine-cleavage complex (lipoamide) (EC 1.2.4.2, 1.4.4.2, 1.8.1.4, 2.1.2.10, 2.3.1.61), encoded by (RHTO_02312 and RHTO_07893 and RHTO_04225) or (RHTO_02312 and RHTO_07893 and RHTO_07860) or (RHTO_02808 and RHTO_01709 and RHTO_07893 and RHTO_06925) or RHTO_07860. Included by getModelFromHomology
- 2-oxoglutarate + H+ + lipoamide => CO2 + S(8)-succinyldihydrolipoamide in the mitochondrion. oxoglutarate dehydrogenase (lipoamide) (EC 1.2.4.2, 1.8.1.4, 2.3.1.61), encoded by RHTO_02312 and RHTO_07893 and RHTO_07860. Included by getModelFromHomology
- CoA + S(8)-succinyldihydrolipoamide => dihydrolipoamide + succinyl-CoA in the mitochondrion. oxoglutarate dehydrogenase (dihydrolipoamide S-succinyltransferase) (EC 1.2.4.2, 1.8.1.4, 2.3.1.61), encoded by RHTO_02312 and RHTO_07893 and RHTO_07860. Included by getModelFromHomology
- H+ + L-glycine + lipoylprotein => CO2 + S(8)-aminomethyldihydrolipoylprotein in the mitochondrion. glycine-cleavage complex (lipoylprotein) (EC 1.4.4.2, 1.8.1.4, 2.1.2.10), encoded by RHTO_02808 and RHTO_01709 and RHTO_07893 and RHTO_06925. Included by getModelFromHomology
- S(8)-aminomethyldihydrolipoylprotein + THF => 5,10-methylenetetrahydrofolate + ammonium + dihydrolipoylprotein in the mitochondrion. glycine-cleavage complex (lipoylprotein) (EC 1.4.4.2, 1.8.1.4, 2.1.2.10), encoded by RHTO_02808 and RHTO_01709 and RHTO_07893 and RHTO_06925. Included by getModelFromHomology
- dihydrolipoylprotein + NAD => H+ + lipoylprotein + NADH in the mitochondrion. glycine-cleavage complex (lipoylprotein) (EC 1.4.4.2, 1.8.1.4, 2.1.2.10), encoded by RHTO_02808 and RHTO_01709 and RHTO_07893 and RHTO_06925. Included by getModelFromHomology
- (R)-S-lactoylglutathione + H2O => (R)-lactate + glutathione + H+ in the cytoplasm. hydroxyacylglutathione hydrolase (EC 3.1.2.6), encoded by RHTO_00838. Included by getModelFromHomology
- glutathione + methylglyoxal => (R)-S-lactoylglutathione in the cytoplasm. lactoylglutathione lyase (EC 4.4.1.5), encoded by RHTO_02522. Included by getModelFromHomology